One subsystem of bin5.mdl (vicru93/Community-scale-metabolic-modelling-in-AD), a genome-scale metabolic model of an organism or community that the file does not name: 8 reactions and 26 genes.
The model file names no subsystems; reactions are grouped by the subsystem or pathway that their identifiers have in BiGG, VMH, KEGG or MetaCyc, so a group may be only a fragment of its pathway.

- ATP + Pyruvate + H2CO3 ⇌ ADP + Phosphate + Oxaloacetate + H+ in the cytosol. Pyruvate:carbon-dioxide ligase (ADP-forming) (EC 6.4.1.1), encoded by f_Oscillospiraceae_g_s_.CDS.266 and f_Oscillospiraceae_g_s_.CDS.266_mRNA.
- H2O + Acetyl-CoA + Oxaloacetate → CoA + H+ + Citrate in the cytosol. acetyl-CoA:oxaloacetate C-acetyltransferase (thioester-hydrolysing) (EC 2.3.3.1, 2.3.3.3, 2.3.3.16, 4.1.3.7), encoded by f_Oscillospiraceae_g_s_.CDS.612_mRNA and f_Oscillospiraceae_g_s_.CDS.612.
- Citrate ⇌ H2O + cis-Aconitate in the cytosol. citrate hydro-lyase (cis-aconitate-forming) (EC 4.2.1.3, 4.2.1.4), encoded by f_Oscillospiraceae_g_s_.CDS.610 and f_Oscillospiraceae_g_s_.CDS.610_mRNA.
- Isocitrate ⇌ H2O + cis-Aconitate in the cytosol. isocitrate hydro-lyase (cis-aconitate-forming) (EC 4.2.1.3), encoded by f_Oscillospiraceae_g_s_.CDS.610 and f_Oscillospiraceae_g_s_.CDS.610_mRNA.
- L-Malate ⇌ H2O + Fumarate in the cytosol. (S)-malate hydro-lyase (fumarate-forming) (EC 4.2.1.2), encoded by f_Oscillospiraceae_g_s_.CDS.998 or f_Oscillospiraceae_g_s_.CDS.999.
- NADP + Isocitrate ⇌ NADPH + H+ + Oxalosuccinate in the cytosol. Isocitrate:NADP+ oxidoreductase (decarboxylating) (EC 1.1.1.42), encoded by f_Oscillospiraceae_g_s_.CDS.609 and f_Oscillospiraceae_g_s_.CDS.609_mRNA.
- H+ + Oxalosuccinate → CO2 + 2-Oxoglutarate in the cytosol. oxalosuccinate carboxy-lyase (2-oxoglutarate-forming) (EC 4.1.1.-, 1.1.1.42), encoded by f_Oscillospiraceae_g_s_.CDS.609 and f_Oscillospiraceae_g_s_.CDS.609_mRNA.
- CoA + 2-Oxoglutarate + 2 Oxidizedferredoxin → CO2 + H+ + Succinyl-CoA + 2 Reducedferredoxin in the cytosol. 2-oxoglutarate:ferredoxin oxidoreductase (decarboxylating) (EC 1.2.7.3), encoded by f_Oscillospiraceae_g_s_.CDS.1746 and f_Oscillospiraceae_g_s_.CDS.1510 and f_Oscillospiraceae_g_s_.CDS.1747 and f_Oscillospiraceae_g_s_.CDS.1573 and f_Oscillospiraceae_g_s_.CDS.1511 and f_Oscillospiraceae_g_s_.CDS.1509 and f_Oscillospiraceae_g_s_.CDS.1748 and f_Oscillospiraceae_g_s_.CDS.1574 and f_Oscillospiraceae_g_s_.CDS.992 and f_Oscillospiraceae_g_s_.CDS.373 and f_Oscillospiraceae_g_s_.CDS.375 and f_Oscillospiraceae_g_s_.CDS.991 and f_Oscillospiraceae_g_s_.CDS.374 and f_Oscillospiraceae_g_s_.CDS.1749 and f_Oscillospiraceae_g_s_.CDS.1572 and f_Oscillospiraceae_g_s_.CDS.993.

Genes: f_Oscillospiraceae_g_s_.CDS.609, f_Oscillospiraceae_g_s_.CDS.609_mRNA, f_Oscillospiraceae_g_s_.CDS.266, f_Oscillospiraceae_g_s_.CDS.266_mRNA, f_Oscillospiraceae_g_s_.CDS.998, f_Oscillospiraceae_g_s_.CDS.999, f_Oscillospiraceae_g_s_.CDS.610, f_Oscillospiraceae_g_s_.CDS.610_mRNA, f_Oscillospiraceae_g_s_.CDS.612_mRNA, f_Oscillospiraceae_g_s_.CDS.612, f_Oscillospiraceae_g_s_.CDS.1746, f_Oscillospiraceae_g_s_.CDS.1510, f_Oscillospiraceae_g_s_.CDS.1747, f_Oscillospiraceae_g_s_.CDS.1573, f_Oscillospiraceae_g_s_.CDS.1511, f_Oscillospiraceae_g_s_.CDS.1509, f_Oscillospiraceae_g_s_.CDS.1748, f_Oscillospiraceae_g_s_.CDS.1574, f_Oscillospiraceae_g_s_.CDS.992, f_Oscillospiraceae_g_s_.CDS.373, f_Oscillospiraceae_g_s_.CDS.375, f_Oscillospiraceae_g_s_.CDS.991, f_Oscillospiraceae_g_s_.CDS.374, f_Oscillospiraceae_g_s_.CDS.1749, f_Oscillospiraceae_g_s_.CDS.1572, f_Oscillospiraceae_g_s_.CDS.993

Subsystem: Citrate cycle (TCA cycle)